# Cardiolipin Biosynthesis CL(13:0/a-17:0/i-20:0/21:0) (SMP0196906, PW198599)

Organism: Homo sapiens
Category: Metabolite Pathway / Metabolic

## Summary
Cardiolipin (CL) is an important component of the inner mitochondrial membrane where it constitutes about 20% of the total lipid composition. It is essential for the optimal function of numerous enzymes that are involved in mitochondrial energy metabolism (Wikipedia). Cardiolipin biosynthesis occurs mainly in the mitochondria, but there also exists an alternative synthesis route for CDP-diacylglycerol that takes place in the endoplasmic reticulum. This second route may supplement this pathway. All membrane-localized enzymes are coloured dark green in the image. First, dihydroxyacetone phosphate (or glycerone phosphate) from glycolysis is used by the cytosolic enzyme glycerol-3-phosphate dehydrogenase [NAD(+)] to synthesize sn-glycerol 3-phosphate. Second, the mitochondrial outer membrane enzyme glycerol-3-phosphate acyltransferase esterifies an acyl-group to the sn-1 position of sn-glycerol 3-phosphate to form 1-acyl-sn-glycerol 3-phosphate (lysophosphatidic acid or LPA). Third, the enzyme 1-acyl-sn-glycerol-3-phosphate acyltransferase converts LPA into phosphatidic acid (PA or 1,2-diacyl-sn-glycerol 3-phosphate) by esterifying an acyl-group to the sn-2 position of the glycerol backbone. PA is then transferred to the inner mitochondrial membrane to continue cardiolipin synthesis. Fourth, magnesium-dependent phosphatidate cytidylyltransferase catalyzes the conversion of PA into CDP-diacylglycerol. Fifth, CDP-diacylglycerol--glycerol-3-phosphate 3-phosphatidyltransferase synthesizes phosphatidylglycerophosphate (PGP). Sixth, phosphatidylglycerophosphatase and protein-tyrosine phosphatase dephosphorylates PGP to form phosphatidylglycerol (PG). Last, cardiolipin synthase catalyzes the synthesis of cardiolipin by transferring a phosphatidyl group from a second CDP-diacylglycerol to PG. It requires a divalent metal cation cofactor.

## References
PMID 16678169, PMID 21173190, PMID 22409430, PMID 16460752, PMID 24549054, PMID 7772607, PMID 14702039, PMID 17974005